One subsystem of bin_018 (David-Lee86/min-com-choc), a genome-scale metabolic model of an organism or community that the file does not name: 3 reactions and 2 genes.

1. S-(hydroxymethyl)glutathione synthase
   formaldehyde + glutathione -> S-(hydroxymethyl)glutathione  (cytosol)

2. S-(hydroxymethyl)glutathione dehydrogenase
   S-(hydroxymethyl)glutathione + NAD(P)+ -> S-formylglutathione + NAD(P)H + H+  (cytosol)
   Genes: bin_018_contig47_425_688_-

3. S-Formylglutathione hydrolase
   S-formylglutathione + H2O -> H+ + formate + glutathione  (cytosol)
   Genes: bin_018_contig196_29966_30436_-

Genes: bin_018_contig47_425_688_-, bin_018_contig196_29966_30436_-

Subsystem: formaldehyde oxidation II (glutathione-dependent)